Ubiquinone and other terpenoid-quinone biosynthesis in Bacteroides intestinalis (metagenomic species pangenome msp_0008)
Subsystem of Gut microbiome atlas model msp_0008, a genome-scale metabolic model of Bacteroides intestinalis (metagenomic species pangenome msp_0008). It holds 21 reactions.
The model file names no subsystems; reactions are grouped by the subsystem or pathway that their identifiers have in BiGG, VMH, KEGG or MetaCyc, so a group may be only a fragment of its pathway.

1. L-Tyrosine:2-oxoglutarate aminotransferase (rxn00527), EC 2.6.1.1, 2.6.1.1, 2.6.1.9, 2.6.1.5, 2.6.1.57, 2.6.1.9
   2-Oxoglutarate + L-Tyrosine <-> L-Glutamate + p-hydroxyphenylpyruvate  (cytosol)

2. chorismate pyruvate-lyase (4-hydroxybenzoate-forming) (rxn00966), EC 4.1.3.40
   Chorismate -> Pyruvate + 4-Hydroxybenzoate  (cytosol)

3. Chorismate hydroxymutase (rxn01258), EC 5.4.4.2, 5.4.99.6
   Chorismate <-> Isochorismate  (cytosol)

4. 2-succinyl-5-enolpyruvyl-6-hydroxy-3-cyclohexene-1-carboxylate (rxn11702), EC 2.2.1.9
   2-Oxoglutarate + H+ + Isochorismate -> CO2 + 2-Succinyl-5-enolpyruvyl-6-hydroxy-3-cyclohexene-1-carboxylate  (cytosol)

5. 2-succinyl-6-hydroxy-2,4-cyclohexadiene-1-carboxylate synthase (rxn11703), EC 4.2.99.20
   2-Succinyl-5-enolpyruvyl-6-hydroxy-3-cyclohexene-1-carboxylate -> Pyruvate + SHCHC  (cytosol)

6. O-succinylbenzoate-CoA synthase (rxn02832), EC 4.2.1.-, 4.2.1.113
   SHCHC -> H2O + Succinylbenzoate  (cytosol)

7. O-Succinylbenzoate:CoA ligase (AMP-forming) (rxn02831), EC 6.2.1.26
   ATP + CoA + H+ + Succinylbenzoate -> PPi + AMP + Succinylbenzoyl-CoA  (cytosol)

8. Octaprenyl-hydroxybenzoate decarboxylase (rxn03393), EC 4.1.1.-
   H+ + 3-Octaprenyl-4-hydroxybenzoate -> CO2 + 2-Octaprenylphenol  (cytosol)

9. 2-octaprenyl-6-hydroxyphenol methylase (rxn03395), EC 2.1.1.64
   S-Adenosyl-L-methionine + 2-Octaprenyl-6-hydroxyphenol -> S-Adenosyl-homocysteine + H+ + 2-Octaprenyl-6-methoxyphenol  (cytosol)

10. 3-demethylubiquinone-9 3-o-methyltransferase (rxn11946), EC 2.1.1.64
   S-Adenosyl-L-methionine + 2-Octaprenyl-3-methyl-5-hydroxy-6-methoxy-1,4-benzoquinone <-> S-Adenosyl-homocysteine + Ubiquinone-8  (cytosol)

11. S-adenosyl-L-methionine:3-polyprenylcatechol 1-O-methyltransferase (rxn14029), EC 2.1.1.-
   S-Adenosyl-L-methionine + 3-Polyprenylcatechol <-> S-Adenosyl-homocysteine + 2-Polyprenyl-6-methoxyphenol  (cytosol)

12. rxn03397, EC 2.1.1.-
   S-Adenosyl-L-methionine + 2-Octaprenyl-6-methoxy-1,4-benzoquinone -> S-Adenosyl-homocysteine + H+ + 2-Octaprenyl-3-methyl-6-methoxy-1,4-benzoquinone  (cytosol)

13. S-adenosyl-L-methionine:gamma-tocopherol 5-O-methyltransferase (rxn05004), EC 2.1.1.95
   S-Adenosyl-L-methionine + gamma-Tocopherol -> S-Adenosyl-homocysteine + H+ + Vitamin E  (cytosol)

14. rxn05023, EC 3.1.2.-
   H2O + 1,4-Dihydroxy-2-naphthoyl-CoA -> CoA + H+ + 1-4-Dihydroxy-2-naphthoate  (cytosol)

15. rxn04673, EC 2.5.1.-
   1-4-Dihydroxy-2-naphthoate + Phytyl diphosphate -> CO2 + PPi + H+ + Demethylphylloquinone  (cytosol)

16. rxn04674, EC 2.1.1.-
   S-Adenosyl-L-methionine + Demethylphylloquinone -> S-Adenosyl-homocysteine + H+ + Vitamin K1  (cytosol)

17. s-adenosylmethione:2-demethylmenaquinol methyltransferase (rxn06831), EC 2.1.1.-
   S-Adenosyl-L-methionine + H+ + 2dmmq7 -> S-Adenosyl-homocysteine + mql7  (cytosol)

18. rxn07332, EC 2.1.1.-, 2.1.1.295
   S-Adenosyl-L-methionine + 2-Methyl-6-phytylquinol -> S-Adenosyl-homocysteine + H+ + 2,3-Dimethyl-5-phytylquinol  (cytosol)

19. rxn07335, EC 2.1.1.95
   S-Adenosyl-L-methionine + delta-Tocopherol -> S-Adenosyl-homocysteine + H+ + beta-Tocopherol  (cytosol)

20. rxn11642, EC 4.1.1.-
   CO2 + 2-Polyprenylphenol <-> H+ + 4-Hydroxy-3-polyprenylbenzoate  (cytosol)

21. futalosine ribohydrolase (rxn14263), EC 3.2.2.26
   H2O + Futalosine <-> HYXN + Dehypoxanthine futalosine  (cytosol)